One subsystem of Results_151006_Anaerobic_0.25_iMM904_NADcorrected_1127_FTHFLm_Rintala_Anaerobic (tlawrence3/Tasmanian-Devil), a genome-scale metabolic model of Saccharomyces cerevisiae S288C: 6 reactions and 7 genes.
The model file names no subsystems; reactions are grouped by the subsystem or pathway that their identifiers have in BiGG, VMH, KEGG or MetaCyc, so a group may be only a fragment of its pathway.

1. UDP N acetylglucosamine diphosphorylase, EC 2.7.7.23
   N Acetyl D glucosamine 1 phosphate + H + UTP <-> Diphosphate + UDP N acetyl D galactosamine  (cytosol)
   Genes: QRI1 [YDL103C]

2. Chitin synthase
   UDP N acetyl D galactosamine -> Chitin monomer + H + UDP  (cytosol)
   Genes: CHS1 [YNL192W] or CHS2 [YBR038W] or CHS3 [YBR023C]

3. Glutamine synthetase, EC 6.3.1.2
   ATP + L_Glutamate + Ammonium -> ADP + L_Glutamine + H + Phosphate  (cytosol)
   Genes: GLN1 [YPR035W]

4. Glutaminase, EC 1.4.1.13, 1.4.7.1, 3.5.1.2
   L_Glutamine + H2O -> L_Glutamate + Ammonium  (cytosol)

5. Glutamate dehydrogenase  NAD, EC 1.4.1.2, 1.4.1.3, 1.4.1.4
   L_Glutamate + H2O + Nicotinamide adenine dinucleotide -> 2_Oxoglutarate + H + Nicotinamide adenine dinucleotide reduced + Ammonium  (cytosol)
   Genes: GDH2 [YDL215C]

6. Glutamate synthase  NADH2, EC 1.4.1.14
   2_Oxoglutarate + L_Glutamine + H + Nicotinamide adenine dinucleotide reduced -> 2 L_Glutamate + Nicotinamide adenine dinucleotide  (cytosol)
   Genes: GLT1 [YDL171C]

Genes: CHS1, CHS2, CHS3, GLN1, GDH2, GLT1, QRI1

Subsystem: Glutamate metabolism